CoA synthesis in Carnobacterium maltaricum DSM 20722
Subsystem of AGORA2 Carnobacterium maltaricum DSM 20722, a genome-scale metabolic model of Carnobacterium maltaricum DSM 20722, version 2.01. It holds 8 reactions and 6 genes.
Reactions are grouped by the subsystem they have in other AGORA2 strains.

- apoprotein + CoA → acyl carrier protein + H+ + adenosine 3,5-bismonophosphate(4-) in the cytoplasm. acyl-carrier protein synthase (EC 2.7.8.7), encoded by IV75_RS08880.
- 2-Dehydropantoate + H+ + NADPH ⇌ NADP+ + (R)-Pantoate in the cytoplasm. 2 dehydropantoate 2 reductase (EC 1.1.1.169), encoded by IV75_RS05765.
- ATP + (R)-Pantothenate → D-4-Phosphopantothenate + ADP + H+ in the cytoplasm. Pantothenate Kinase (EC 2.7.1.33), encoded by IV75_RS08260.
- D-4-Phosphopantothenate + ATP + L-cysteine → N-((R)-4-Phosphopantothenoyl)-L-cysteine + AMP + H+ + Diphosphate in the cytoplasm. Phosphopantothenate-Cysteine Ligase (EC 6.3.2.-, 6.3.2.5), encoded by IV75_RS01270.
- N-((R)-4-Phosphopantothenoyl)-L-cysteine + H+ → CO2 + Pantetheine 4-phosphate in the cytoplasm. Phosphopantothenoylcysteine Decarboxylase (EC 4.1.1.36), encoded by IV75_RS01270 and IV75_RS01270.
- ATP + H+ + Pantetheine 4-phosphate → Dephospho-CoA + Diphosphate in the cytoplasm. Phosphopantetheine Adenylyltransferase (Ec 2.7.7.3), encoded by IV75_RS00955.
- ATP + Dephospho-CoA → ADP + CoA + H+ in the cytoplasm. Dephospho Coenzyme A Kinase (EC 2.7.1.24), encoded by IV75_RS14225.
- D-4-Phosphopantothenate + CTP + L-cysteine → N-((R)-4-Phosphopantothenoyl)-L-cysteine + CMP + H+ + Diphosphate in the cytoplasm. (R)-4-Phosphopantothenate:L-Cysteine Ligase Ec:6.3.2.5, encoded by IV75_RS01270.